Glycine, serine and threonine metabolism in Schizosaccharomyces pombe (strain 972 / ATCC 24843)
Subsystem of Path2Models BMID000000140858, a genome-scale metabolic model of Schizosaccharomyces pombe (strain 972 / ATCC 24843). It holds 30 reactions and 26 genes.
The model assigns no subsystems; reactions are grouped by the KEGG pathway of their KEGG reaction, so a group may be only a fragment of its pathway. Arrows are two-way because the pipeline did not curate directions.

- ATP + L-aspartate(1-) <-> 4-phosphonato-L-aspartic acid(2-) + ADP in the intracellular. ATP:L-aspartate 4-phosphotransferase (EC 2.7.2.4), encoded by hom3.
- H(+) + 4-phosphonato-L-aspartic acid(2-) + NADPH <-> L-aspartate 4-semialdehyde + NADP(+) + phosphate in the intracellular. L-Aspartate-4-semialdehyde:NADP+ oxidoreductase (phosphorylating) (EC 1.2.1.11), encoded by hom2.
- H(+) + NADH(2-) + L-aspartate 4-semialdehyde <-> L-homoserine zwitterion + NAD(+) in the intracellular. L-Homoserine:NAD+ oxidoreductase (EC 1.1.1.3), encoded by hom6.
- H(+) + O-phosphonato-L-homoserine(2-) + ADP <-> ATP + L-homoserine zwitterion in the intracellular. ATP:L-homoserine O-phosphotransferase (EC 2.7.1.39), encoded by thr1.
- H(+) + L-aspartate 4-semialdehyde + NADPH <-> L-homoserine zwitterion + NADP(+) in the intracellular. L-homoserine:NADP+ oxidoreductase (EC 1.1.1.3), encoded by hom6.
- H2O + betaine aldehyde + NADP(+) <-> 2 H(+) + betaine + NADPH in the intracellular. p-Cumic alcohol:NADP+ oxidoreductase (EC 1.2.1.8), encoded by atd3.
- H2O + betaine aldehyde + NAD(+) <-> 2 H(+) + NADH(2-) + betaine in the intracellular. p-cumic alcohol:NAD+ oxidoreductase (EC 1.2.1.3, 1.2.1.8), encoded by atd3.
- homocysteine zwitterion + betaine <-> N,N-dimethylglycine zwitterion + L-methionine zwitterion in the intracellular. Trimethylaminoacetate:L-homosysteine S-methyltransferase (EC 2.1.1.5), encoded by met26.
- H(+) + NADH(2-) + 3-phospho-hydroxypyruvate <-> 3-phospho-D-glycerate + NAD(+) in the intracellular. 3-Phospho-D-glycerate:NAD+ 2-oxidoreductase (EC 1.1.1.95), encoded by ser3.
- 3-phospho-D-glycerate <-> 2-phospho-D-glycerate in the intracellular. 2-Phospho-D-glycerate 2,3-phosphomutase (EC 5.4.2.1, 5.4.2.4), encoded by SPOM_SPAC1687.21 or gpm1.
- H(+) + 3-phospho-D-glycerate + ADP <-> D-glycerate + ATP in the intracellular. ATP:(R)-glycerate 3-phosphotransferase (EC 2.7.1.31), encoded by mug58.
- H(+) + NADH(2-) + lipoylprotein <-> dihydrolipoylprotein + NAD(+) in the intracellular. dihydrolipoylprotein:NAD+ oxidoreductase (EC 1.8.1.4), encoded by dld1.
- NH4(+) + dihydrolipoylprotein + (6R)-5,10-methylenetetrahydrofolate <-> (6S)-5,6,7,8-tetrahydrofolate + S(8)-aminomethyldihydrolipoylprotein in the intracellular. S-aminomethyldihydrolipoylprotein:(6S)-tetrahydrofolate aminomethyltransferase (ammonia-forming) (EC 2.1.2.10), encoded by gcv1 or shm2 or shm1.
- CO(2) + S(8)-aminomethyldihydrolipoylprotein <-> glycine + lipoylprotein in the intracellular. glycine:lipoylprotein oxidoreductase (decarboxylating and acceptor-aminomethylating) (EC 1.4.4.2), encoded by gcv2.
- glycine + acetaldehyde <-> L-allothreonine zwitterion in the intracellular. L-Allothreonine acetaldehyde-lyase (EC 4.1.2.48, 4.1.2.49, 4.1.2.5), encoded by gly1.
- (6R)-5,10-methylenetetrahydrofolate + H2O + glycine <-> L-serine + (6S)-5,6,7,8-tetrahydrofolate in the intracellular. 5,10-Methylenetetrahydrofolate:glycine hydroxymethyltransferase (EC 2.1.2.1), encoded by shm2 or shm1 or gcv1.
- H2O + O-phospho-L-serine <-> L-serine + phosphate in the intracellular. O-phospho-L-serine phosphohydrolase (EC 3.1.3.2, 3.1.3.26, 3.1.3.3, 3.1.3.8), encoded by ser2.
- NH4(+) + pyruvate <-> L-serine in the intracellular. L-serine ammonia-lyase (EC 4.2.1.13, 4.3.1.15, 4.3.1.17, 4.3.1.19), encoded by tda1.
- H(+) + CMP + 3-sn-phosphatidyl-L-serine <-> a CDP-diacylglycerol + L-serine in the intracellular. CDP-diacylglycerol:L-serine 3-phosphatidyltransferase (EC 2.7.8.8), encoded by pps1.
- H2O + D-glyceraldehyde 3-phosphate + L-tryptophan zwitterion <-> L-serine + (1S,2R)-1-C-(indol-3-yl)glycerol 3-phosphate(2-) in the intracellular. L-serine hydro-lyase [adding 1-C-(indol-3-yl)glycerol 3-phosphate; L-tryptophan and glyceraldehyde-3-phosphate-forming] (EC 4.2.1.20), encoded by trp2.
- L-serine + glyoxylate <-> glycine + 3-hydroxypyruvate in the intracellular. L-Serine:glyoxylate aminotransferase (EC 2.6.1.45), encoded by shm2 or shm1.
- glycine + acetaldehyde <-> L-threonine zwitterion in the intracellular. L-threonine acetaldehyde-lyase (glycine-forming) (EC 4.1.2.48, 4.1.2.5), encoded by gly1.
- NH4(+) + 2-oxobutanoate <-> L-threonine zwitterion in the intracellular. L-threonine ammonia-lyase (2-oxobutanoate-forming) (EC 4.3.1.19), encoded by tda1.
- O-phosphonato-L-homoserine(2-) + H2O <-> L-threonine zwitterion + phosphate in the intracellular. O-phospho-L-homoserine phosphate-lyase (adding water;L-threonine-forming) (EC 4.2.3.1, 4.2.99.2), encoded by SPOM_SPAC9E9.06C.
- H2O + glycine + dioxygen <-> NH4(+) + hydrogen peroxide + glyoxylate in the intracellular. glycine:oxygen oxidoreductase (deaminating) (EC 1.4.3.19, 1.4.3.3), encoded by dao1.
- H2O + 2 ferricytochrome c + glycine <-> 2 H(+) + NH4(+) + 2 ferrocytochrome c + glyoxylate in the intracellular. Glycine:ferricytochrome-c oxidoreductase (deaminating) (EC 1.4.2.1), encoded by dao1.
- 2-oxoglutarate + glycine <-> glyoxylate + L-glutamate in the intracellular. Glycine:2-oxoglutarate aminotransferase (EC 2.6.1.4, 2.6.1.44), encoded by dao1.
- 2-oxoglutarate + O-phospho-L-serine <-> 3-phospho-hydroxypyruvate + L-glutamate in the intracellular. 3-Phosphoserine:2-oxoglutarate aminotransferase (EC 2.6.1.52), encoded by ser1.
- NH4(+) + hydrogen peroxide + methylglyoxal <-> ammonioacetone + H2O + dioxygen in the intracellular. aminoacetone:oxygen oxidoreductase(deaminating) (EC 1.4.3.21, 1.4.3.4), encoded by cao1 or cao2.
- H(+) + glycine + succinyl-CoA(5-) <-> CoA + CO(2) + 5-aminolevulinate in the intracellular. succinyl-CoA:glycine C-succinyltransferase (decarboxylating) (EC 2.3.1.37), encoded by hem1.

Genes: SPOM_SPAC1687.21, gpm1, atd3, mug58, ser3, gly1, hom3, ser1, ser2, shm2, shm1, gcv1, tda1, dao1, SPOM_SPAC9E9.06C, hom2, thr1, gcv2, hem1, hom6, cao1, cao2, dld1, pps1, trp2, met26